Vitamin B6 metabolism in Desulfosporosinus meridiei (strain ATCC BAA-275 / DSM 13257 / NCIMB 13706 / S10)
Subsystem of Path2Models BMID000000142419, a genome-scale metabolic model of Desulfosporosinus meridiei (strain ATCC BAA-275 / DSM 13257 / NCIMB 13706 / S10). It holds 9 reactions and 6 genes.
The model assigns no subsystems; reactions are grouped by the KEGG pathway of their KEGG reaction, so a group may be only a fragment of its pathway. Arrows are two-way because the pipeline did not curate directions.

reaction | equation | compartment | EC | gene rule | PMID
MNXR4534_i: ATP:pyridoxal 5'-phosphotransferase | H(+) + pyridoxamine 5'-phosphate(1-) + ADP ⇌ ATP + pyridoxaminium(1+) | intracellular | 2.7.1.35 | Desmer_3605 | -
MNXR3064_i: pyridoxamine-5'-phosphate phosphohydrolase | H2O + pyridoxamine 5'-phosphate(1-) ⇌ pyridoxaminium(1+) + phosphate | intracellular | 3.1.3.74 | Desmer_3605 | -
MNXR4539_i: ATP:pyridoxine 5'-phosphotransferase | H(+) + pyridoxine 5'-phosphate(2-) + ADP ⇌ ATP + pyridoxine | intracellular | 2.7.1.-, 2.7.1.35 | Desmer_3605 | -
MNXR4141_i: pyridoxine-5'-phosphate phosphohydrolase | H2O + pyridoxine 5'-phosphate(2-) ⇌ pyridoxine + phosphate | intracellular | 3.1.3.74 | Desmer_3605 | -
MNXR239_i: O-Phospho-4-hydroxy-L-threonine phospho-lyase (adding water) | H2O + 4-(phosphonooxy)-L-threonine ⇌ 4-hydroxy-L-threonine + phosphate | intracellular | 4.2.3.1 | Desmer_1292 or Desmer_2677 | -
MNXR32039_i: O-Phospho-4-hydroxy-L-threonine:2-oxoglutarate aminotransferase | 2-oxoglutarate + 4-(phosphonooxy)-L-threonine ⇌ (R)-3-hydroxy-2-oxo-4-(phosphonatoooxy)butanoate + L-glutamate | intracellular | 2.6.1.52 | Desmer_0888 | -
MNXR60414_i: Pyridoxal 5-phosphate synthase | H(+) + pyridoxal 5'-phosphate + 3 H2O + L-glutamate + phosphate ⇌ D-ribulose 5-phosphate(2-) + L-glutamine zwitterion + D-glyceraldehyde 3-phosphate | intracellular | 4.3.3.6 | Desmer_0009 or Desmer_0008 | -
MNXR4538_i: ATP:pyridoxal 5'-phosphotransferase | H(+) + pyridoxal 5'-phosphate + ADP ⇌ ATP + pyridoxal | intracellular | 2.7.1.35 | Desmer_3605 | -
MNXR4543_i: pyridoxal-5'-phosphate phosphohydrolase | pyridoxal + phosphate ⇌ pyridoxal 5'-phosphate + H2O | intracellular | 3.1.3.74 | Desmer_3605 | -

Genes: Desmer_0009, Desmer_0008, Desmer_3605, Desmer_1292, Desmer_2677, Desmer_0888